# Metabolic pathways - Poecilia formosa (Amazon molly) (part 2 of 14)
KEGG pathway pfor01100
Organism: Poecilia formosa (Amazon molly) (Eukaryotes > Animals > Fishes > other Teleostei)
Genes are placed on KEGG's reference pathway by orthology. The organism may not use every step.

[Citrate cycle (TCA cycle, Krebs cycle) (module M00009, complete in this genome)]
Step 4: 2-Oxoglutarate + Enzyme N6-(lipoyl)lysine => [Dihydrolipoyllysine-residue succinyltransferase] S-succinyldihydrolipoyllysine. 2-Oxoglutarate + Thiamin diphosphate <=> 3-Carboxy-1-hydroxypropyl-ThPP + CO2 (R00621, EC 1.2.4.2). Catalysed by 2-oxoglutarate dehydrogenase E1 component: ogdha (103129637), ogdhb (103151744). Then: 3-Carboxy-1-hydroxypropyl-ThPP + Enzyme N6-(lipoyl)lysine <=> [Dihydrolipoyllysine-residue succinyltransferase] S-succinyldihydrolipoyllysine + Thiamin diphosphate (R03316, EC 1.2.4.2). Catalysed by 2-oxoglutarate dehydrogenase E1 component: ogdha, ogdhb. Alternatively: 2-Oxoglutarate + Enzyme N6-(lipoyl)lysine <=> [Dihydrolipoyllysine-residue succinyltransferase] S-succinyldihydrolipoyllysine + CO2 (R01700, EC 1.2.4.2). Catalysed by 2-oxoglutarate dehydrogenase E1 component: ogdha, ogdhb.
Step 5: [Dihydrolipoyllysine-residue succinyltransferase] S-succinyldihydrolipoyllysine => Succinyl-CoA + Enzyme N6-(dihydrolipoyl)lysine. Succinyl-CoA + Enzyme N6-(dihydrolipoyl)lysine <=> CoA + [Dihydrolipoyllysine-residue succinyltransferase] S-succinyldihydrolipoyllysine (R02570, EC 2.3.1.61). Catalysed by 2-oxoglutarate dehydrogenase E2 component (dihydrolipoamide succinyltransferase): dlst (103136158), 103138695.
Step 6: Enzyme N6-(dihydrolipoyl)lysine <=> Enzyme N6-(lipoyl)lysine. Enzyme N6-(dihydrolipoyl)lysine + NAD+ <=> Enzyme N6-(lipoyl)lysine + NADH + H+ (R07618, EC 1.8.1.4). Catalysed by dihydrolipoyl dehydrogenase: dld (103149386).
Step 7: Succinyl-CoA <=> Succinate. GTP + Succinate + CoA <=> GDP + Orthophosphate + Succinyl-CoA (R00432, EC 6.2.1.4). Catalysed by succinyl-CoA synthetase alpha subunit: suclg1 (103137872); succinyl-CoA synthetase beta subunit: sucla2 (103130645), suclg2 (103152907). Alternatively: ITP + Succinate + CoA <=> IDP + Orthophosphate + Succinyl-CoA (R00727, EC 6.2.1.4). Catalysed by succinyl-CoA synthetase alpha subunit: suclg1; succinyl-CoA synthetase beta subunit: sucla2, suclg2.
Step 8: Succinate <=> Fumarate. Quinone + Succinate <=> Hydroquinone + Fumarate (R02164, EC 1.3.5.1). Catalysed by succinate dehydrogenase (ubiquinone) flavoprotein subunit: sdha (103140702); succinate dehydrogenase (ubiquinone) iron-sulfur subunit: sdhb (103130297), 103150475; succinate dehydrogenase (ubiquinone) cytochrome b560 subunit: sdhc (103137990); succinate dehydrogenase (ubiquinone) membrane anchor subunit: sdhd (103156788).
Step 9: Fumarate <=> (S)-Malate. (S)-Malate <=> Fumarate + H2O (R01082, EC 4.2.1.2). Catalysed by fumarate hydratase, class II: fh (103156877).
Step 10: (S)-Malate <=> Oxaloacetate. (S)-Malate + NAD+ <=> Oxaloacetate + NADH + H+ (R00342, EC 1.1.1.37). Catalysed by malate dehydrogenase: mdh1 (103150763), mdh1ab (103152461); malate dehydrogenase: 103136570, 103136730.

[Pentose phosphate pathway (Pentose phosphate cycle) (module M00004, complete in this genome)]
Step 1: beta-D-Glucose 6-phosphate <=> D-Glucono-1,5-lactone 6-phosphate. beta-D-Glucose 6-phosphate + NADP+ <=> D-Glucono-1,5-lactone 6-phosphate + NADPH + H+ (R02736, EC 1.1.1.363, 1.1.1.49). Catalysed by glucose-6-phosphate 1-dehydrogenase: 103141164, 103141207, 103147817; hexose-6-phosphate dehydrogenase: h6pd (103137123). Alternatively: beta-D-Glucose 6-phosphate + NAD+ <=> D-Glucono-1,5-lactone 6-phosphate + NADH + H+ (R10907, EC 1.1.1.363). Catalysed by glucose-6-phosphate 1-dehydrogenase: 103141164, 103141207, 103147817.
Step 2: D-Glucono-1,5-lactone 6-phosphate <=> 6-Phospho-D-gluconate. D-Glucono-1,5-lactone 6-phosphate + H2O <=> 6-Phospho-D-gluconate (R02035, EC 3.1.1.31). Catalysed by 6-phosphogluconolactonase: pgls (103152011); hexose-6-phosphate dehydrogenase: h6pd.
Step 3: 6-Phospho-D-gluconate <=> D-Ribulose 5-phosphate. 6-Phospho-D-gluconate + NADP+ <=> D-Ribulose 5-phosphate + CO2 + NADPH + H+ (R01528, EC 1.1.1.44). Catalysed by 6-phosphogluconate dehydrogenase: pgd (103138912). Alternatively: 6-Phospho-D-gluconate + NAD+ <=> D-Ribulose 5-phosphate + CO2 + NADH + H+ (R10221, EC 1.1.1.343). Catalysed by 6-phosphogluconate dehydrogenase: pgd.
Step 4: D-Ribulose 5-phosphate <=> D-Xylulose 5-phosphate (R01529, EC 5.1.3.1). Catalysed by ribulose-phosphate 3-epimerase: rpe (103134215).
Step 5: From the product of step 3: D-Ribulose 5-phosphate <=> D-Ribose 5-phosphate. D-Ribose 5-phosphate <=> D-Ribulose 5-phosphate (R01056, EC 5.3.1.6). Catalysed by ribose 5-phosphate isomerase A: rpia (103149416).
Step 6: D-Ribose 5-phosphate + D-Xylulose 5-phosphate <=> Sedoheptulose 7-phosphate + D-Glyceraldehyde 3-phosphate. Sedoheptulose 7-phosphate + D-Glyceraldehyde 3-phosphate <=> D-Ribose 5-phosphate + D-Xylulose 5-phosphate (R01641, EC 2.2.1.1). Catalysed by transketolase: 103138147, tktb (103149648), tkt (103156031).
Step 7: Sedoheptulose 7-phosphate + D-Glyceraldehyde 3-phosphate <=> D-Erythrose 4-phosphate + D-Fructose 6-phosphate (R08575, EC 2.2.1.2). Catalysed by transaldolase: taldo1 (103149695).
Step 8: D-Erythrose 4-phosphate + D-Xylulose 5-phosphate <=> D-Fructose 6-phosphate + D-Glyceraldehyde 3-phosphate. D-Fructose 6-phosphate + D-Glyceraldehyde 3-phosphate <=> D-Erythrose 4-phosphate + D-Xylulose 5-phosphate (R01067, EC 2.2.1.1). Catalysed by transketolase: 103138147, tktb, tkt.
Step 9: D-Fructose 6-phosphate <=> alpha-D-Glucose 6-phosphate. alpha-D-Glucose 6-phosphate <=> D-Fructose 6-phosphate (R13199, EC 5.3.1.9). Catalysed by glucose-6-phosphate isomerase: gpia (103130839), gpib (103138058).
Step 10: alpha-D-Glucose 6-phosphate <=> beta-D-Glucose 6-phosphate (R02739, EC 5.3.1.9). Catalysed by glucose-6-phosphate isomerase: gpia, gpib.

[Glycolysis (Embden-Meyerhof pathway), glucose => pyruvate (module M00001, complete in this genome)]
Step 1: alpha-D-Glucose <=> alpha-D-Glucose 6-phosphate. ATP + alpha-D-Glucose <=> ADP + alpha-D-Glucose 6-phosphate (R01786, EC 2.7.1.1, 2.7.1.2). Catalysed by hexokinase: 103131047, 103132021, 103136514, 103136515, hk2 (103146708), hk2 (103153661); glucokinase: gck (103145883). Alternatively: alpha-D-Glucose + ADP <=> alpha-D-Glucose 6-phosphate + AMP (R09085, EC 2.7.1.147). Catalysed by ADP-dependent glucokinase: adpgk2 (103136481), adpgk (103152846).
Step 2: alpha-D-Glucose 6-phosphate <=> D-Fructose 6-phosphate. Reaction R13199 (gpia, gpib), as in step 9 of module M00004.
Step 3: D-Fructose 6-phosphate <=> D-Fructose 1,6-bisphosphate. ATP + D-Fructose 6-phosphate <=> ADP + D-Fructose 1,6-bisphosphate (R00756, EC 2.7.1.11). Catalysed by 6-phosphofructokinase 1: 103137958, 103138027, pfkma (103141185), pfkpa (103143367), pfkmb (103147648), pfkla (103155779).
Step 4: D-Fructose 1,6-bisphosphate <=> Glycerone phosphate + D-Glyceraldehyde 3-phosphate (R01068, EC 4.1.2.13). Catalysed by fructose-bisphosphate aldolase, class I: aldob (103135503), aldocb (103140917), 103148544, 103148562, aldoab (103152327).
Step 5: Glycerone phosphate <=> D-Glyceraldehyde 3-phosphate. D-Glyceraldehyde 3-phosphate <=> Glycerone phosphate (R01015, EC 5.3.1.1). Catalysed by triosephosphate isomerase (TIM): tpi1b (103136760), 103146451.
Step 6: D-Glyceraldehyde 3-phosphate <=> 3-Phospho-D-glyceroyl phosphate. D-Glyceraldehyde 3-phosphate + Orthophosphate + NAD+ <=> 3-Phospho-D-glyceroyl phosphate + NADH + H+ (R01061, EC 1.2.1.12). Catalysed by glyceraldehyde 3-phosphate dehydrogenase (phosphorylating): gapdh (103136734), 103146444; glyceraldehyde-3-phosphate dehydrogenase (phosphorylating), spermatogenic: gapdhs (103138922).
Step 7: 3-Phospho-D-glyceroyl phosphate <=> 3-Phospho-D-glycerate. ATP + 3-Phospho-D-glycerate <=> ADP + 3-Phospho-D-glyceroyl phosphate (R01512, EC 2.7.2.3). Catalysed by phosphoglycerate kinase: pgk1 (103131183).
Step 8: 3-Phospho-D-glycerate <=> 2-Phospho-D-glycerate. 2-Phospho-D-glycerate <=> 3-Phospho-D-glycerate (R01518, EC 5.4.2.11). Catalysed by 2,3-bisphosphoglycerate-dependent phosphoglycerate mutase: 103145749, 103145750, 103147706, pgam1b (103150558); bisphosphoglycerate/phosphoglycerate mutase: bpgm (103134420).
Step 9: 2-Phospho-D-glycerate <=> Phosphoenolpyruvate. 2-Phospho-D-glycerate <=> Phosphoenolpyruvate + H2O (R00658, EC 4.2.1.11). Catalysed by enolase 1/2/3: eno3 (103129607), eno2 (103136757), eno1b (103137853), 103146450, eno1a (103151087); enolase 4: eno4 (103155801).
Step 10: Phosphoenolpyruvate <=> Pyruvate. ATP + Pyruvate <=> ADP + Phosphoenolpyruvate (R00200, EC 2.7.1.40). Catalysed by pyruvate kinase: pkmb (103130154), pklr (103136622), pkma (103138114).

[Lysine degradation, lysine => saccharopine => acetoacetyl-CoA (module M00032, complete in this genome)]
Step 1: L-Lysine <=> N6-(L-1,3-Dicarboxypropyl)-L-lysine. N6-(L-1,3-Dicarboxypropyl)-L-lysine + NADP+ + H2O <=> L-Lysine + 2-Oxoglutarate + NADPH + H+ (R00716, EC 1.5.1.8). Catalysed by alpha-aminoadipic semialdehyde synthase: aass (103130309).
Step 2: N6-(L-1,3-Dicarboxypropyl)-L-lysine <=> L-2-Aminoadipate 6-semialdehyde. N6-(L-1,3-Dicarboxypropyl)-L-lysine + NAD+ + H2O <=> L-Glutamate + L-2-Aminoadipate 6-semialdehyde + NADH + H+ (R02313, EC 1.5.1.9). Catalysed by alpha-aminoadipic semialdehyde synthase: aass.
Step 3: L-2-Aminoadipate 6-semialdehyde <=> L-2-Aminoadipate. L-2-Aminoadipate 6-semialdehyde + NAD+ + H2O <=> L-2-Aminoadipate + NADH + H+ (R03102, EC 1.2.1.31). Catalysed by aldehyde dehydrogenase family 7 member A1: aldh7a1 (103138553). Alternatively: L-2-Aminoadipate 6-semialdehyde + NADP+ + H2O <=> L-2-Aminoadipate + NADPH + H+ (R03103, EC 1.2.1.31). Catalysed by aldehyde dehydrogenase family 7 member A1: aldh7a1.
Step 4: L-2-Aminoadipate <=> 2-Oxoadipate. L-2-Aminoadipate + 2-Oxoglutarate <=> 2-Oxoadipate + L-Glutamate (R01939, EC 2.6.1.39). Catalysed by kynurenine/2-aminoadipate aminotransferase: aadat (103145939).
Step 5: 2-Oxoadipate + Enzyme N6-(lipoyl)lysine => [Dihydrolipoyllysine-residue succinyltransferase] S-glutaryldihydrolipoyllysine. 2-Oxoadipate + Enzyme N6-(lipoyl)lysine <=> [Dihydrolipoyllysine-residue succinyltransferase] S-glutaryldihydrolipoyllysine + CO2 (R01940, EC 1.2.4.-). Catalysed by 2-oxoadipate dehydrogenase E1 component: dhtkd1 (103154904). Alternatively: 2-Oxoadipate + Thiamin diphosphate <=> 4-Carboxy-1-hydroxybutyryl-ThPP + CO2 (R13166, EC 1.2.4.-). Catalysed by 2-oxoadipate dehydrogenase E1 component: dhtkd1. Then: 4-Carboxy-1-hydroxybutyryl-ThPP + Enzyme N6-(lipoyl)lysine <=> [Dihydrolipoyllysine-residue succinyltransferase] S-glutaryldihydrolipoyllysine + Thiamin diphosphate (R13167, EC 1.2.4.-). Catalysed by 2-oxoadipate dehydrogenase E1 component: dhtkd1.
Step 6: [Dihydrolipoyllysine-residue succinyltransferase] S-glutaryldihydrolipoyllysine => Glutaryl-CoA. Glutaryl-CoA + Enzyme N6-(dihydrolipoyl)lysine <=> CoA + [Dihydrolipoyllysine-residue succinyltransferase] S-glutaryldihydrolipoyllysine (R02571, EC 2.3.1.61). Catalysed by 2-oxoglutarate dehydrogenase E2 component (dihydrolipoamide succinyltransferase): dlst, 103138695.
* Alternative to steps 5-6: 2-Oxoadipate <=> Glutaryl-CoA. 2-Oxoadipate + CoA + NAD+ <=> Glutaryl-CoA + CO2 + NADH + H+ (R01933, EC 1.2.1.-). Catalysed by dihydrolipoyl dehydrogenase: dld; 2-oxoglutarate dehydrogenase E2 component (dihydrolipoamide succinyltransferase): dlst, 103138695; 2-oxoadipate dehydrogenase E1 component: dhtkd1.
Step 7: New starting compound: Enzyme N6-(dihydrolipoyl)lysine <=> Enzyme N6-(lipoyl)lysine. Reaction R07618 (dld), as in step 6 of module M00009.
Step 8: From the product of step 6: Glutaryl-CoA <=> Crotonoyl-CoA. Glutaryl-CoA + Electron-transferring flavoprotein <=> Crotonoyl-CoA + Reduced electron-transferring flavoprotein + CO2 (R02488, EC 1.3.8.6). Catalysed by glutaryl-CoA dehydrogenase: gcdhb (103155003).
Step 9: Crotonoyl-CoA <=> (S)-3-Hydroxybutanoyl-CoA. Reaction R03026 (echs1, ehhadh, hadhab), as in step 26 of module M00087.
Step 10: (S)-3-Hydroxybutanoyl-CoA <=> Acetoacetyl-CoA. Reaction R01975 (hadh, ehhadh), as in step 27 of module M00087.

[Methionine salvage pathway (module M00034, complete in this genome)]
Step 1: L-Methionine <=> S-Adenosyl-L-methionine. Orthophosphate + Diphosphate + S-Adenosyl-L-methionine <=> ATP + L-Methionine + H2O (R00177, EC 2.5.1.6). Catalysed by S-adenosylmethionine synthetase: mat2b (103141060), mat1a (103147722), mat2aa (103148532), mat2al (103151012), 103151851, 103151854.
Step 2: S-Adenosyl-L-methionine <=> S-Adenosylmethioninamine. S-Adenosyl-L-methionine + H+ <=> S-Adenosylmethioninamine + CO2 (R00178, EC 4.1.1.50). Catalysed by S-adenosylmethionine decarboxylase: amd1 (103140744).
Step 3: S-Adenosylmethioninamine <=> 5'-Methylthioadenosine. S-Adenosylmethioninamine + Putrescine <=> 5'-Methylthioadenosine + Spermidine (R01920, EC 2.5.1.16). Catalysed by spermidine synthase: srm (103138926).
Step 4: 5'-Methylthioadenosine <=> 5-Methylthio-D-ribose. Reaction R01401. No gene is listed for this step.
Step 5: 5-Methylthio-D-ribose <=> S-Methyl-5-thio-D-ribose 1-phosphate. Reaction R04143. No gene is listed for this step.
* Alternative to steps 4-5: 5'-Methylthioadenosine <=> S-Methyl-5-thio-D-ribose 1-phosphate. 5'-Methylthioadenosine + Orthophosphate <=> Adenine + S-Methyl-5-thio-D-ribose 1-phosphate (R01402, EC 2.4.2.28). Catalysed by 5'-methylthioadenosine phosphorylase: mtap (103148475); purine-nucleoside/S-methyl-5'-thioadenosine phosphorylase / adenosine deaminase: lacc1 (103156467).
Step 6: S-Methyl-5-thio-D-ribose 1-phosphate <=> S-Methyl-5-thio-D-ribulose 1-phosphate (R04420, EC 5.3.1.23). Catalysed by methylthioribose-1-phosphate isomerase: mri1 (103150535).
Step 7: S-Methyl-5-thio-D-ribulose 1-phosphate <=> 2,3-Diketo-5-methylthiopentyl-1-phosphate. S-Methyl-5-thio-D-ribulose 1-phosphate <=> 2,3-Diketo-5-methylthiopentyl-1-phosphate + H2O (R07392, EC 4.2.1.109). Catalysed by methylthioribulose-1-phosphate dehydratase: apip (103153583).
Step 8: 2,3-Diketo-5-methylthiopentyl-1-phosphate <=> 2-Hydroxy-3-keto-5-methylthiopentenyl-1-phosphate. Reaction R07393. No gene is listed for this step.
Step 9: 2-Hydroxy-3-keto-5-methylthiopentenyl-1-phosphate <=> 1,2-Dihydroxy-5-(methylthio)pent-1-en-3-one. Reaction R07394. No gene is listed for this step.
* Alternative to steps 8-9: 2,3-Diketo-5-methylthiopentyl-1-phosphate <=> 1,2-Dihydroxy-5-(methylthio)pent-1-en-3-one. 2,3-Diketo-5-methylthiopentyl-1-phosphate + H2O <=> 1,2-Dihydroxy-5-(methylthio)pent-1-en-3-one + Orthophosphate (R07395, EC 3.1.3.77). Catalysed by enolase-phosphatase E1: enoph1 (103151011).
Step 10: 1,2-Dihydroxy-5-(methylthio)pent-1-en-3-one <=> 4-Methylthio-2-oxobutanoic acid. 1,2-Dihydroxy-5-(methylthio)pent-1-en-3-one + Oxygen <=> 4-Methylthio-2-oxobutanoic acid + Formate (R07364, EC 1.13.11.54). Catalysed by 1,2-dihydroxy-3-keto-5-methylthiopentene dioxygenase: adi1 (103153761).
Step 11: 4-Methylthio-2-oxobutanoic acid <=> L-Methionine. 4-Methylthio-2-oxobutanoic acid + L-Glutamate <=> L-Methionine + 2-Oxoglutarate (R07396, EC 2.6.1.5). Catalysed by tyrosine aminotransferase: tat (103129258).

[Leucine degradation, leucine => acetoacetate + acetyl-CoA (module M00036, complete in this genome)]
Step 1: L-Leucine <=> 4-Methyl-2-oxopentanoate. L-Leucine + 2-Oxoglutarate <=> 4-Methyl-2-oxopentanoate + L-Glutamate (R01090, EC 2.6.1.42). Catalysed by branched-chain amino acid aminotransferase: bcat2 (103144934), bcat1 (103155718).
Step 2: 4-Methyl-2-oxopentanoate + Enzyme N6-(lipoyl)lysine => [Dihydrolipoyllysine-residue (2-methylpropanoyl)transferase] S-(3-methylbutanoyl)dihydrolipoyllysine. 4-Methyl-2-oxopentanoate + Thiamin diphosphate <=> 3-Methyl-1-hydroxybutyl-ThPP + CO2 (R07601, EC 1.2.4.4). Catalysed by 2-oxoisovalerate dehydrogenase E1 component subunit alpha: bckdha (103138227); 2-oxoisovalerate dehydrogenase E1 component subunit beta: bckdhb (103146557). Then: 3-Methyl-1-hydroxybutyl-ThPP + Enzyme N6-(lipoyl)lysine <=> [Dihydrolipoyllysine-residue (2-methylpropanoyl)transferase] S-(3-methylbutanoyl)dihydrolipoyllysine + Thiamin diphosphate (R07602, EC 1.2.4.4). Catalysed by 2-oxoisovalerate dehydrogenase E1 component subunit alpha: bckdha; 2-oxoisovalerate dehydrogenase E1 component subunit beta: bckdhb.
Step 3: [Dihydrolipoyllysine-residue (2-methylpropanoyl)transferase] S-(3-methylbutanoyl)dihydrolipoyllysine <=> 3-Methylbutanoyl-CoA + Enzyme N6-(dihydrolipoyl)lysine. 3-Methylbutanoyl-CoA + Enzyme N6-(dihydrolipoyl)lysine <=> CoA + [Dihydrolipoyllysine-residue (2-methylpropanoyl)transferase] S-(3-methylbutanoyl)dihydrolipoyllysine (R04097, EC 2.3.1.168). Catalysed by 2-oxoisovalerate dehydrogenase E2 component (dihydrolipoyl transacylase): dbt (103156899).
Step 4: Enzyme N6-(dihydrolipoyl)lysine <=> Enzyme N6-(lipoyl)lysine. Reaction R07618 (dld), as in step 6 of module M00009.
Step 5: From the product of step 3: 3-Methylbutanoyl-CoA <=> 3-Methylcrotonyl-CoA. 3-Methylbutanoyl-CoA + FAD <=> 3-Methylcrotonyl-CoA + FADH2 (R04095, EC 1.3.8.4, 1.3.8.7). Catalysed by acyl-CoA dehydrogenase: acadm; isovaleryl-CoA dehydrogenase: ivd (103144248).
Step 6: 3-Methylcrotonyl-CoA <=> 3-Methylglutaconyl-CoA. ATP + 3-Methylcrotonyl-CoA + HCO3- <=> ADP + Orthophosphate + 3-Methylglutaconyl-CoA (R04138, EC 6.4.1.4). Catalysed by 3-methylcrotonyl-CoA carboxylase alpha subunit: mccc1 (103155246); 3-methylcrotonyl-CoA carboxylase beta subunit: 103131465, mccc2 (103142031).
Step 7: 3-Methylglutaconyl-CoA <=> (S)-3-Hydroxy-3-methylglutaryl-CoA. (S)-3-Hydroxy-3-methylglutaryl-CoA <=> 3-Methylglutaconyl-CoA + H2O (R02085, EC 4.2.1.18). Catalysed by methylglutaconyl-CoA hydratase: auh (103131502).
Step 8: (S)-3-Hydroxy-3-methylglutaryl-CoA <=> Acetoacetate. (S)-3-Hydroxy-3-methylglutaryl-CoA <=> Acetyl-CoA + Acetoacetate (R01360, EC 4.1.3.4). Catalysed by hydroxymethylglutaryl-CoA lyase: hmgcll1 (103134074), 103153302, 103153334.

[GPI-anchor biosynthesis, core oligosaccharide (module M00065, complete in this genome)]
Step 1: 1-Phosphatidyl-D-myo-inositol <=> (GlcNAc)1 (Ino-P)1. UDP-N-acetyl-D-glucosamine + 1-Phosphatidyl-D-myo-inositol <=> UDP + G00143 (R05916, EC 2.4.1.198). Catalysed by phosphatidylinositol N-acetylglucosaminyltransferase subunit A: piga (103140302); phosphatidylinositol N-acetylglucosaminyltransferase subunit H: pigh (103144187); phosphatidylinositol N-acetylglucosaminyltransferase subunit C: pigc (103137060); phosphatidylinositol N-acetylglucosaminyltransferase subunit Q: 103132210, pigq (103155916); phosphatidylinositol N-acetylglucosaminyltransferase subunit P: pigp (103151434); dolichol phosphate-mannose biosynthesis regulatory protein: dpm2 (103153950); phosphatidylinositol N-acetylglucosaminyltransferase subunit Y: pigy (103142471).
Step 2: (GlcNAc)1 (Ino-P)1 <=> (GlcN)1 (Ino-P)1. G00143 + H2O <=> G00144 + Acetate (R05917, EC 3.5.1.89). Catalysed by N-acetylglucosaminylphosphatidylinositol deacetylase: pigl (103133865).
Step 3: (GlcN)1 (Ino-P)1 <=> (GlcN)1 (Ino(acyl)-P)1. G00144 + Palmitoyl-CoA <=> G00145 + CoA (R05918, EC 2.3.-.-). Catalysed by glucosaminylphosphatidylinositol acyltransferase: pigw (103133847).
Step 4: (GlcN)1 (Ino(acyl)-P)1 <=> (GlcN)1 (Ino(acyl)-P)1 (Man)1. Dolichyl phosphate D-mannose + G00145 <=> Dolichyl phosphate + G00146 (R05919, EC 2.4.1.-). Catalysed by GPI mannosyltransferase 1 subunit M: pigm (103143353); GPI mannosyltransferase 1 subunit X: pigx (103137082).
Step 5: (GlcN)1 (Ino(acyl)-P)1 (Man)1 <=> (GlcN)1 (Ino(acyl)-P)1 (Man)2. G00146 + Dolichyl phosphate D-mannose <=> G13128 + Dolichyl phosphate (R12350, EC 2.4.1.-). Catalysed by GPI mannosyltransferase 2: pigv (103143164).
Step 6: (GlcN)1 (Ino(acyl)-P)1 (Man)2 <=> (GlcN)1 (Ino(acyl)-P)1 (Man)2 (EtN)1 (P)1. G13128 + Phosphatidylethanolamine <=> G00148 + 1,2-Diacyl-sn-glycerol (R12351, EC 2.7.-.-). Catalysed by GPI ethanolamine phosphate transferase 1: pign (103135259).
Step 7: (GlcN)1 (Ino(acyl)-P)1 (Man)2 (EtN)1 (P)1 <=> (GlcN)1 (Ino(acyl)-P)1 (Man)3 (EtN)1 (P)1. Dolichyl phosphate D-mannose + G00148 <=> Dolichyl phosphate + G00149 (R05922, EC 2.4.1.-). Catalysed by GPI mannosyltransferase 3: pigb (103153808).
Step 8: (GlcN)1 (Ino(acyl)-P)1 (Man)3 (EtN)1 (P)1 <=> (GlcN)1 (Ino(acyl)-P)1 (Man)3 (EtN)2 (P)2. Phosphatidylethanolamine + G00149 <=> 1,2-Diacyl-sn-glycerol + G13044 (R08107, EC 2.7.-.-). Catalysed by GPI ethanolamine phosphate transferase 2/3 subunit F: pigf (103145129); GPI ethanolamine phosphate transferase 3 subunit O: pigo (103129807).
Step 9: (GlcN)1 (Ino(acyl)-P)1 (Man)3 (EtN)2 (P)2 <=> (GlcN)1 (Ino(acyl)-P)1 (Man)3 (EtN)3 (P)3. Phosphatidylethanolamine + G13044 <=> 1,2-Diacyl-sn-glycerol + G13152 (R12702, EC 2.7.-.-). Catalysed by GPI ethanolamine phosphate transferase 2/3 subunit F: pigf; ethanolamine phosphate transferase 2 subunit G: pigg (103149312).

[Gluconeogenesis, oxaloacetate => fructose-6P (module M00003, complete in this genome)]
Step 1: Oxaloacetate <=> Phosphoenolpyruvate. GTP + Oxaloacetate <=> GDP + Phosphoenolpyruvate + CO2 (R00431, EC 4.1.1.32). Catalysed by phosphoenolpyruvate carboxykinase (GTP): pck2 (103135318), pck1 (103155729). Alternatively: ITP + Oxaloacetate <=> IDP + Phosphoenolpyruvate + CO2 (R00726, EC 4.1.1.32). Catalysed by phosphoenolpyruvate carboxykinase (GTP): pck2, pck1.
Step 2: Phosphoenolpyruvate <=> 2-Phospho-D-glycerate. Reaction R00658 (eno3, eno2, eno1b, 103146450, eno1a, eno4), as in step 9 of module M00001.
Step 3: 2-Phospho-D-glycerate <=> 3-Phospho-D-glycerate. Reaction R01518 (103145749, 103145750, 103147706, pgam1b, bpgm), as in step 8 of module M00001.
Step 4: 3-Phospho-D-glycerate <=> 3-Phospho-D-glyceroyl phosphate. Reaction R01512 (pgk1), as in step 7 of module M00001.
Step 5: 3-Phospho-D-glyceroyl phosphate <=> D-Glyceraldehyde 3-phosphate. Reaction R01061 (gapdh, 103146444, gapdhs), as in step 6 of module M00001.
Step 6: D-Glyceraldehyde 3-phosphate <=> Glycerone phosphate. Reaction R01015 (tpi1b, 103146451), as in step 5 of module M00001.
Step 7: Glycerone phosphate + D-Glyceraldehyde 3-phosphate <=> D-Fructose 1,6-bisphosphate. Reaction R01068 (aldob, aldocb, 103148544, 103148562, aldoab), as in step 4 of module M00001.
Step 8: D-Fructose 1,6-bisphosphate <=> D-Fructose 6-phosphate. D-Fructose 1,6-bisphosphate + H2O <=> D-Fructose 6-phosphate + Orthophosphate (R00762, EC 3.1.3.11). Catalysed by fructose-1,6-bisphosphatase I: fbp2 (103135452), 103135473, fbp1b (103135872).

[N-glycan biosynthesis, complex type (module M00075, complete in this genome)]
Step 1: (GlcNAc)3 (Man)5 (Asn)1 <=> (GlcNAc)3 (Man)3 (Asn)1. G00013 + 2 H2O <=> G00014 + 2 alpha-D-Mannose (R05984, EC 3.2.1.114). Catalysed by alpha-mannosidase II: man2a1 (103131079), man2a2 (103133657).
Step 2: (GlcNAc)3 (Man)3 (Asn)1 <=> (GlcNAc)4 (Man)3 (Asn)1. UDP-N-acetyl-D-glucosamine + G00014 <=> UDP + G00015 (R05985, EC 2.4.1.143). Catalysed by alpha-1,6-mannosyl-glycoprotein beta-1,2-N-acetylglucosaminyltransferase: 103148804, mgat2 (103155536).
Step 3: (GlcNAc)4 (Man)3 (Asn)1 <=> (GlcNAc)5 (Man)3 (Asn)1. UDP-N-acetyl-D-glucosamine + G00015 <=> UDP + G00019 (R05986, EC 2.4.1.144). Catalysed by beta-1,4-mannosyl-glycoprotein beta-1,4-N-acetylglucosaminyltransferase: mgat3b (103156068).
Step 4: From the product of step 2: (GlcNAc)4 (Man)3 (Asn)1 <=> (GlcNAc)5 (Man)3 (Asn)1. UDP-N-acetyl-D-glucosamine + G00015 <=> UDP + G00020 (R05987, EC 2.4.1.145). Catalysed by alpha-1,3-mannosylglycoprotein beta-1,4-N-acetylglucosaminyltransferase A/B: mgat4b (103130786), 103132418, mgat4a (103140356).
Step 5: (GlcNAc)5 (Man)3 (Asn)1 <=> (GlcNAc)6 (Man)3 (Asn)1. UDP-N-acetyl-D-glucosamine + G00020 <=> UDP + G00021 (R05991, EC 2.4.1.155). Catalysed by alpha-1,3(6)-mannosylglycoprotein beta-1,6-N-acetyl-glucosaminyltransferase: mgat5 (103141415), 103152097; mannosyl alpha-1,6-glycoprotein beta-1,6-N-acetyl-glucosaminyltransferase, isozyme B: 103150098, mgat5b (103153313).
Step 6: (GlcNAc)6 (Man)3 (Asn)1 <=> (GlcNAc)7 (Man)3 (Asn)1. UDP-N-acetyl-D-glucosamine + G00021 <=> UDP + G00022 (R05992, EC 2.4.1.201). Catalysed by alpha-1,3-mannosylglycoprotein beta-1,4-N-acetylglucosaminyltransferase C: mgat4c (103147598), 103147605, 103150232.
Step 7: From the product of step 2: (GlcNAc)4 (Man)3 (Asn)1 <=> Core fucose. GDP-L-fucose + G00015 <=> GDP + Core fucose (R05988, EC 2.4.1.68). Catalysed by glycoprotein 6-alpha-L-fucosyltransferase: 103133601, fut8b (103133610).
Step 8: Core fucose <=> (Gal)2 (GlcNAc)4 (LFuc)1 (Man)3 (Asn)1. 2 UDP-D-galactose + Core fucose <=> 2 UDP + G00017 (R05989, EC 2.4.1.38). Catalysed by beta-1,4-galactosyltransferase 1: 103130223, 103131055, 103131056, 103135266, b4galt1l (103155973); beta-1,4-galactosyltransferase 2: b4galt2 (103135710); beta-1,4-galactosyltransferase 3: b4galt3 (103149650), 103155289.
Step 9: (Gal)2 (GlcNAc)4 (LFuc)1 (Man)3 (Asn)1 <=> DS 3. 2 CMP-N-acetylneuraminate + G00017 <=> 2 CMP + DS 3 (R05990, EC 2.4.3.1). Catalysed by beta-galactoside alpha-2,6-sialyltransferase (sialyltransferase 1): st6gal1 (103131043).

[Adenine ribonucleotide degradation, AMP => Urate (module M00958, complete in this genome)]
Step 1: AMP <=> IMP. AMP + H2O <=> IMP + Ammonia (R00181, EC 3.5.4.6). Catalysed by AMP deaminase: ampd1 (103129697), ampd3a (103139470), ampd3b (103147585), ampd2a (103150682), ampd2b (103151063).
Step 2: IMP <=> Inosine. IMP + H2O <=> Inosine + Orthophosphate (R01126, EC 3.1.3.5). Catalysed by 5'-nucleotidase: nt5c2b (103131482), 103133503, 103136063, nt5m (103143816), nt5c1aa (103146673), nt5c2l1 (103148351), 103149367, nt5c2a (103155789); 5'-nucleotidase: nt5e (103130371).
Step 3: From the substrate of step 1: AMP <=> Adenosine. AMP + H2O <=> Adenosine + Orthophosphate (R00183, EC 3.1.3.5). Catalysed by 5'-nucleotidase: nt5c2b, 103133503, 103136063, nt5m, nt5c1aa, nt5c2l1, 103149367, nt5c2a; 5'-nucleotidase: nt5e.
Step 4: Adenosine <=> Inosine. Adenosine + H2O <=> Inosine + Ammonia (R01560, EC 3.5.4.4). Catalysed by adenosine deaminase: ada (103152478); purine-nucleoside/S-methyl-5'-thioadenosine phosphorylase / adenosine deaminase: lacc1; adenosine deaminase CECR1: ada2a (103138881), 103156938.
Step 5: Inosine <=> Hypoxanthine. Inosine + Orthophosphate <=> Hypoxanthine + alpha-D-Ribose 1-phosphate (R01863, EC 2.4.2.1). Catalysed by purine-nucleoside phosphorylase: 103131147, 103134679, pnp4a (103134683), pnp5b (103137982), pnp6 (103142511), pnp5a (103145920); purine-nucleoside/S-methyl-5'-thioadenosine phosphorylase / adenosine deaminase: lacc1.
Step 6: Hypoxanthine <=> Xanthine. Hypoxanthine + NAD+ + H2O <=> Xanthine + NADH + H+ (R01768, EC 1.17.1.4). Catalysed by xanthine dehydrogenase/oxidase: xdh (103150941). Alternatively: Hypoxanthine + Oxygen + H2O <=> Xanthine + Hydrogen peroxide (R01769, EC 1.17.3.2). Catalysed by xanthine dehydrogenase/oxidase: xdh.
Step 7: Xanthine <=> Urate. Xanthine + NAD+ + H2O <=> Urate + NADH + H+ (R02103, EC 1.17.1.4). Catalysed by xanthine dehydrogenase/oxidase: xdh. Alternatively: Xanthine + H2O + Oxygen <=> Urate + Hydrogen peroxide (R02107, EC 1.17.3.2). Catalysed by xanthine dehydrogenase/oxidase: xdh.

[Deoxyribonucleotide biosynthesis, ADP/GDP/CDP/UDP => dATP/dGTP/dCTP/dUTP (module M00053, complete in this genome)]
Step 1: ADP <=> dADP. dADP + Thioredoxin disulfide + H2O <=> Thioredoxin + ADP (R02017, EC 1.17.4.1). Catalysed by ribonucleoside-diphosphate reductase subunit M1: 103136300, 103145622; ribonucleoside-diphosphate reductase subunit M2: rrm2b (103135166), rrm2 (103146793).
Step 2: dADP <=> dATP. ATP + dADP <=> ADP + dATP (R01137, EC 2.7.4.6). Catalysed by nucleoside-diphosphate kinase: nme6 (103138639), 103142628, nme3 (103145401), nme4 (103145423), 103146874, nme7 (103151344), 103153344; adenylate/nucleoside-diphosphate kinase: ak9 (103138689).
Step 3: New starting compound: GDP <=> dGDP. dGDP + Thioredoxin disulfide + H2O <=> GDP + Thioredoxin (R02019, EC 1.17.4.1). Catalysed by ribonucleoside-diphosphate reductase subunit M1: 103136300, 103145622; ribonucleoside-diphosphate reductase subunit M2: rrm2b, rrm2.
Step 4: dGDP <=> dGTP. ATP + dGDP <=> ADP + dGTP (R01857, EC 2.7.4.6). Catalysed by nucleoside-diphosphate kinase: nme6, 103142628, nme3, nme4, 103146874, nme7, 103153344; adenylate/nucleoside-diphosphate kinase: ak9.
Step 5: New starting compound: CDP <=> dCDP. dCDP + Thioredoxin disulfide + H2O <=> Thioredoxin + CDP (R02024, EC 1.17.4.1). Catalysed by ribonucleoside-diphosphate reductase subunit M1: 103136300, 103145622; ribonucleoside-diphosphate reductase subunit M2: rrm2b, rrm2.
Step 6: dCDP <=> dCTP. ATP + dCDP <=> ADP + dCTP (R02326, EC 2.7.4.6). Catalysed by nucleoside-diphosphate kinase: nme6, 103142628, nme3, nme4, 103146874, nme7, 103153344; adenylate/nucleoside-diphosphate kinase: ak9.
Step 7: New starting compound: UDP <=> dUDP. dUDP + Thioredoxin disulfide + H2O <=> Thioredoxin + UDP (R02018, EC 1.17.4.1). Catalysed by ribonucleoside-diphosphate reductase subunit M1: 103136300, 103145622; ribonucleoside-diphosphate reductase subunit M2: rrm2b, rrm2.
Step 8: dUDP <=> dUTP. ATP + dUDP <=> ADP + dUTP (R02331, EC 2.7.4.6). Catalysed by nucleoside-diphosphate kinase: nme6, 103142628, nme3, nme4, 103146874, nme7, 103153344; adenylate/nucleoside-diphosphate kinase: ak9.
